Biosynthesis of secondary metabolites - Corynebacterium diphtheriae C7 (beta) (part 2 of 2)
KEGG pathway cds01110
Organism: Corynebacterium diphtheriae C7 (beta) (Prokaryotes > Bacteria > Actinomycetota > Corynebacterium)
Genes are placed on KEGG's reference pathway by orthology. The organism may not use every step.

## Further reactions
- Acetyl-CoA <=> Malonyl-CoA. ATP + Acetyl-CoA + HCO3- <=> ADP + Orthophosphate + Malonyl-CoA (R00742, EC 6.4.1.2). Catalysed by acetyl-CoA/propionyl-CoA/long-chain acyl-CoA carboxylase, biotin carboxylase, biotin carboxyl carrier protein: accBC (CDC7B_0602).
- Acetaldehyde <=> Acetate. Acetaldehyde + NADP+ + H2O <=> Acetate + NADPH + H+ (R00711, EC 1.2.1.-). Catalysed by aldehyde dehydrogenase: aldA (CDC7B_2087).
- Phosphoenolpyruvate + Glycerone <=> Pyruvate + Glycerone phosphate (R01012, EC 2.7.1.121). Catalysed by phosphoenolpyruvate---glycerone phosphotransferase subunit DhaK: CDC7B_2307.
- Pyruvate <=> Phosphoenolpyruvate. ATP + Pyruvate <=> ADP + Phosphoenolpyruvate (R00200, EC 2.7.1.40). Catalysed by pyruvate kinase: pyk (CDC7B_1551).
- Pyruvate <=> Acetyl-CoA. Pyruvate + CoA + NAD+ <=> Acetyl-CoA + CO2 + NADH + H+ (R00209, EC 1.2.1.104). Catalysed by pyruvate dehydrogenase E1 component: aceE (CDC7B_1671); dihydrolipoyl dehydrogenase: lpd; pyruvate dehydrogenase E2 component (dihydrolipoyllysine-residue acetyltransferase): sucB (CDC7B_1636).
- Oxaloacetate <=> Phosphoenolpyruvate. GTP + Oxaloacetate <=> GDP + Phosphoenolpyruvate + CO2 (R00431, EC 4.1.1.32). Catalysed by phosphoenolpyruvate carboxykinase (GTP): pck (CDC7B_2157).
- Oxaloacetate <=> Phosphoenolpyruvate. ITP + Oxaloacetate <=> IDP + Phosphoenolpyruvate + CO2 (R00726, EC 4.1.1.32). Catalysed by phosphoenolpyruvate carboxykinase (GTP): pck.
- L-Tyrosine <=> 3-(4-Hydroxyphenyl)pyruvate. L-Tyrosine + 2-Oxoglutarate <=> 3-(4-Hydroxyphenyl)pyruvate + L-Glutamate (R00734, EC 2.6.1.9). Catalysed by histidinol-phosphate aminotransferase: CDC7B_0136, hisC, CDC7B_1665.
- Isopentenyl diphosphate + Geranyl diphosphate <=> 2-cis,6-trans-Farnesyl diphosphate. Geranyl diphosphate + Isopentenyl diphosphate <=> 2-cis,6-trans-Farnesyl diphosphate + Diphosphate (R08528, EC 2.5.1.68). Catalysed by short-chain Z-isoprenyl diphosphate synthase: uppS1 (CDC7B_0844).
- Dimethylallyl diphosphate <=> tRNA containing 6-isopentenyladenosine. Dimethylallyl diphosphate + tRNA adenine <=> Diphosphate + tRNA containing 6-isopentenyladenosine (R01122, EC 2.5.1.75). Catalysed by tRNA dimethylallyltransferase: miaA (CDC7B_1446).
- Dimethylallyl diphosphate <=> 1-Hydroxy-2-methyl-2-butenyl 4-diphosphate. Dimethylallyl diphosphate + 2 Oxidized ferredoxin + H2O <=> 1-Hydroxy-2-methyl-2-butenyl 4-diphosphate + 2 Reduced ferredoxin + 2 H+ (R08210, EC 1.17.7.4). Catalysed by 4-hydroxy-3-methylbut-2-en-1-yl diphosphate reductase: ispH.
- 2,3-Dihydroxybenzoate <=> Enterochelin. 6 ATP + 3 2,3-Dihydroxybenzoate + 3 L-Serine <=> Enterochelin + 6 AMP + 6 Diphosphate (R07644, EC 6.3.2.14). Catalysed by enterobactin synthetase component D / holo-[acyl-carrier protein] synthase: pptA (CDC7B_1475).
- (S)-2-Acetolactate <=> (R)-Acetoin. (S)-2-Acetolactate <=> (R)-Acetoin + CO2 (R02948, EC 4.1.1.5). Catalysed by acetolactate decarboxylase: alsD (CDC7B_0903).
- L-Valine <=> 3-Methyl-2-oxobutanoic acid. L-Valine + Pyruvate <=> 3-Methyl-2-oxobutanoic acid + L-Alanine (R01215, EC 2.6.1.66). Catalysed by alanine-synthesizing transaminase: alaT (CDC7B_2123).
- 2-Oxoglutarate <=> Succinyl-CoA. 2-Oxoglutarate + CoA + NAD+ <=> Succinyl-CoA + CO2 + NADH + H+ (R08549, EC 1.2.1.105). Catalysed by dihydrolipoyl dehydrogenase: lpd; multifunctional 2-oxoglutarate metabolism enzyme: sucA (CDC7B_0915).
- L-Glutamate <=> L-Glutamyl 5-phosphate. ATP + L-Glutamate <=> ADP + L-Glutamyl 5-phosphate (R00239, EC 2.7.2.11). Catalysed by glutamate 5-kinase: proB (CDC7B_1759).
- L-Glutamate <=> N-Acetyl-L-glutamate. Acetyl-CoA + L-Glutamate <=> CoA + N-Acetyl-L-glutamate (R00259, EC 2.3.1.1). Catalysed by glutamate N-acetyltransferase / amino-acid N-acetyltransferase: argJ (CDC7B_1165); N-acetylglutamate synthase: CDC7B_1996.
- N-Acetyl-L-glutamate <=> N-Acetyl-L-glutamate 5-phosphate. ATP + N-Acetyl-L-glutamate <=> ADP + N-Acetyl-L-glutamate 5-phosphate (R02649, EC 2.7.2.8). Catalysed by acetylglutamate kinase: argB (CDC7B_1166).
- Uroporphyrinogen I <=> Coproporphyrinogen I. Uroporphyrinogen I <=> Coproporphyrinogen I + 4 CO2 (R04972, EC 4.1.1.37). Catalysed by uroporphyrinogen decarboxylase: hemE.
- Coproporphyrinogen III <=> Coproporphyrin III. Coproporphyrinogen III + 3 Oxygen <=> Coproporphyrin III + 3 Hydrogen peroxide (R04178, EC 1.3.3.15). Catalysed by protoporphyrinogen/coproporphyrinogen III oxidase: hemG.
- Protoporphyrin <=> Magnesium protoporphyrin. ATP + Protoporphyrin + Magnesium cation + H2O <=> ADP + Orthophosphate + Magnesium protoporphyrin + 2 H+ (R03877, EC 6.6.1.1). Catalysed by magnesium chelatase subunit I: chlI2 (CDC7B_1493).
- Heme <=> Heme O. Heme + H2O + trans,trans-Farnesyl diphosphate <=> Heme O + Diphosphate (R07411, EC 2.5.1.141). Catalysed by heme o synthase: ctaB (CDC7B_1295).
- Heme O <=> Heme A. Heme O + H2O + 2 Acceptor <=> Heme A + 2 Reduced acceptor (R07412, EC 1.17.99.9). Catalysed by heme a synthase: ctaA (CDC7B_1294).
- Heme <=> Biliverdin. Heme + 6 Reduced ferredoxin + 3 Oxygen + 6 H+ <=> Biliverdin + Fe2+ + CO + 6 Oxidized ferredoxin + 3 H2O (R11579, EC 1.14.15.20). Catalysed by heme oxygenase (biliverdin-producing, ferredoxin): CDC7B_1652.
- 3-Phospho-D-glycerate <=> 3-Phospho-D-glyceroyl phosphate. ATP + 3-Phospho-D-glycerate <=> ADP + 3-Phospho-D-glyceroyl phosphate (R01512, EC 2.7.2.3). Catalysed by phosphoglycerate kinase: pgk (CDC7B_1303).
- 3-Phospho-D-glycerate <=> 3-Phosphonooxypyruvate. 3-Phospho-D-glycerate + NAD+ <=> 3-Phosphonooxypyruvate + NADH + H+ (R01513, EC 1.1.1.95). Catalysed by D-3-phosphoglycerate dehydrogenase / 2-oxoglutarate reductase: serA (CDC7B_1024).
- L-Serine <=> Pyruvate. L-Serine <=> Pyruvate + Ammonia (R00220, EC 4.3.1.17, 4.3.1.19). Catalysed by L-serine dehydratase: sdaA (CDC7B_0432), sdaB (CDC7B_1351); threonine dehydratase: ilvA (CDC7B_1577).
- L-Serine <=> O-Phospho-L-serine. O-Phospho-L-serine + H2O <=> L-Serine + Orthophosphate (R00582, EC 3.1.3.3). Catalysed by phosphoserine phosphatase: serB (CDC7B_1823).
- O-Phospho-L-serine <=> 3-Phosphonooxypyruvate. O-Phospho-L-serine + 2-Oxoglutarate <=> 3-Phosphonooxypyruvate + L-Glutamate (R04173, EC 2.6.1.52). Catalysed by phosphoserine aminotransferase: serC (CDC7B_0727).
- L-Cystathionine <=> L-Homocysteine. L-Cystathionine + H2O <=> L-Homocysteine + Ammonia + Pyruvate (R01286, EC 4.4.1.13). Catalysed by cysteine-S-conjugate beta-lyase: aecD (CDC7B_1721).
- L-Homocysteine <=> L-Methionine. 5-Methyltetrahydrofolate + L-Homocysteine <=> Tetrahydrofolate + L-Methionine (R00946, EC 2.1.1.13). Catalysed by 5-methyltetrahydrofolate--homocysteine methyltransferase: metH (CDC7B_1253).
- 2-(2'-Methylthio)ethylmalic acid <=> 3-(2'-Methylthio)ethylmalic acid (R08620, EC 4.2.1.170). Catalysed by 3-isopropylmalate/(R)-2-methylmalate dehydratase large subunit: leuC.
- 2-Oxo-5-methylthiopentanoic acid <=> Homomethionine. 2-Oxo-5-methylthiopentanoic acid + L-Amino acid <=> Homomethionine + 2-Oxo acid (R08622, EC 2.6.1.-). Catalysed by branched-chain amino acid aminotransferase: ilvE.
- D-Glycerate <=> 2-Phospho-D-glycerate. D-Glycerate + ATP <=> 2-Phospho-D-glycerate + ADP (R08572, EC 2.7.1.165). Catalysed by glycerate 2-kinase: CDC7B_1546.
- 2-Phospho-D-glycerate <=> Phosphoenolpyruvate. 2-Phospho-D-glycerate <=> Phosphoenolpyruvate + H2O (R00658, EC 4.2.1.11). Catalysed by enolase 1/2/3: eno (CDC7B_0831).
- 2-Phospho-D-glycerate <=> 3-Phospho-D-glycerate (R01518, EC 5.4.2.11). Catalysed by 2,3-bisphosphoglycerate-dependent phosphoglycerate mutase: gpmA (CDC7B_0333).
- Ammonia <=> L-Glutamine. L-Glutamine + H2O <=> L-Glutamate + Ammonia (R00256, EC 6.3.5.5). Catalysed by carbamoyl-phosphate synthase large subunit: carB; carbamoyl-phosphate synthase small subunit: carA.
- L-Proline <=> (S)-1-Pyrroline-5-carboxylate. L-Proline + NAD+ <=> (S)-1-Pyrroline-5-carboxylate + NADH + H+ (R01248, EC 1.5.1.2). Catalysed by pyrroline-5-carboxylate reductase: proC (CDC7B_0339).
- L-Proline <=> (S)-1-Pyrroline-5-carboxylate. L-Proline + NADP+ <=> (S)-1-Pyrroline-5-carboxylate + NADPH + H+ (R01251, EC 1.5.1.2). Catalysed by pyrroline-5-carboxylate reductase: proC.
- ATP + Glycerol <=> ADP + sn-Glycerol 3-phosphate (R00847, EC 2.7.1.30). Catalysed by glycerol kinase: glpK (CDC7B_2209).
- Links sn-Glycerol 3-phosphate and Glycerol. sn-Glycerol 3-phosphate + H2O <=> Glycerol + Orthophosphate (R00841, EC 3.1.3.21). Catalysed by glycerol-1-phosphatase: CDC7B_1175.
- Phosphatidate <=> CDP-diacylglycerol. CTP + Phosphatidate <=> Diphosphate + CDP-diacylglycerol (R01799, EC 2.7.7.41). Catalysed by phosphatidate cytidylyltransferase: cdsA (CDC7B_1506).
- Phosphatidate <=> 1-Acyl-sn-glycerol 3-phosphate. Phosphatidate + CoA <=> 1-Acyl-sn-glycerol 3-phosphate + Acyl-CoA (R02241, EC 2.3.1.51). Catalysed by 1-acyl-sn-glycerol-3-phosphate acyltransferase: plsC (CDC7B_1616).
- Links Triacylglycerol and 1,2-Diacyl-sn-glycerol. Triacylglycerol + CoA <=> 1,2-Diacyl-sn-glycerol + Acyl-CoA (R02251, EC 2.3.1.20). Catalysed by diacylglycerol O-acyltransferase / trehalose O-mycolyltransferase / mycolyltransferase Ag85: cmtB (CDC7B_2176).
- ADP <=> ATP. ATP + NDP <=> ADP + Nucleoside triphosphate (R00331, EC 2.7.4.6). Catalysed by nucleoside-diphosphate kinase: ndk (CDC7B_1765).
- L-Glutamate 5-semialdehyde <=> L-Glutamyl 5-phosphate. L-Glutamate 5-semialdehyde + Orthophosphate + NADP+ <=> L-Glutamyl 5-phosphate + NADPH + H+ (R03313, EC 1.2.1.41). Catalysed by glutamate-5-semialdehyde dehydrogenase: proA (CDC7B_1758).
- N-Acetyl-L-glutamate 5-semialdehyde <=> N-Acetyl-L-glutamate 5-phosphate. N-Acetyl-L-glutamate 5-semialdehyde + Orthophosphate + NADP+ <=> N-Acetyl-L-glutamate 5-phosphate + NADPH + H+ (R03443, EC 1.2.1.38). Catalysed by N-acetyl-gamma-glutamyl-phosphate reductase: argC (CDC7B_1164).
- sn-Glycerol 3-phosphate <=> Glycerone phosphate. sn-Glycerol 3-phosphate + NAD+ <=> Glycerone phosphate + NADH + H+ (R00842, EC 1.1.1.94). Catalysed by glycerol-3-phosphate dehydrogenase (NAD(P)+): gpsA (CDC7B_1052).
- sn-Glycerol 3-phosphate <=> Glycerone phosphate. sn-Glycerol 3-phosphate + NADP+ <=> Glycerone phosphate + NADPH + H+ (R00844, EC 1.1.1.94). Catalysed by glycerol-3-phosphate dehydrogenase (NAD(P)+): gpsA.
- sn-Glycerol 3-phosphate <=> Glycerone phosphate. sn-Glycerol 3-phosphate + FAD <=> Glycerone phosphate + FADH2 (R00848, EC 1.1.5.3). Catalysed by glycerol-3-phosphate dehydrogenase: glpD (CDC7B_2211).
- D-Ribulose 5-phosphate <=> D-Xylulose 5-phosphate (R01529, EC 5.1.3.1). Catalysed by ribulose-phosphate 3-epimerase: rpe (CDC7B_1314).
- 2-Polyprenyl-6-methoxy-1,4-benzoquinone <=> 2-Polyprenyl-3-methyl-6-methoxy-1,4-benzoquinone. 2-Polyprenyl-6-methoxy-1,4-benzoquinone + S-Adenosyl-L-methionine <=> 2-Polyprenyl-3-methyl-6-methoxy-1,4-benzoquinone + S-Adenosyl-L-homocysteine (R08774). Catalysed by demethylmenaquinone methyltransferase / 2-methoxy-6-polyprenyl-1,4-benzoquinol methylase: CDC7B_0370.
- D-Fructose 6-phosphate <=> D-Fructose 1,6-bisphosphate. ATP + D-Fructose 6-phosphate <=> ADP + D-Fructose 1,6-bisphosphate (R00756, EC 2.7.1.11). Catalysed by ATP-dependent phosphofructokinase / diphosphate-dependent phosphofructokinase: pfkA (CDC7B_1008).
- D-Fructose 1,6-bisphosphate <=> Glycerone phosphate + D-Glyceraldehyde 3-phosphate (R01068, EC 4.1.2.13). Catalysed by fructose-bisphosphate aldolase, class II: fda (CDC7B_2068).
- D-Glyceraldehyde 3-phosphate <=> Glycerone phosphate (R01015, EC 5.3.1.1). Catalysed by triosephosphate isomerase (TIM): tpi (CDC7B_1302).
- D-Glyceraldehyde 3-phosphate <=> 3-Phospho-D-glyceroyl phosphate. D-Glyceraldehyde 3-phosphate + Orthophosphate + NAD+ <=> 3-Phospho-D-glyceroyl phosphate + NADH + H+ (R01061, EC 1.2.1.12). Catalysed by glyceraldehyde 3-phosphate dehydrogenase (phosphorylating): gapB (CDC7B_0808), gapA (CDC7B_1304).
- D-Glyceraldehyde 3-phosphate + D-Fructose 6-phosphate <=> D-Erythrose 4-phosphate + D-Xylulose 5-phosphate. D-Fructose 6-phosphate + D-Glyceraldehyde 3-phosphate <=> D-Erythrose 4-phosphate + D-Xylulose 5-phosphate (R01067, EC 2.2.1.1). Catalysed by transketolase: tkt (CDC7B_1296).
- D-Glyceraldehyde 3-phosphate + Sedoheptulose 7-phosphate <=> D-Xylulose 5-phosphate + D-Ribose 5-phosphate. Sedoheptulose 7-phosphate + D-Glyceraldehyde 3-phosphate <=> D-Ribose 5-phosphate + D-Xylulose 5-phosphate (R01641, EC 2.2.1.1). Catalysed by transketolase: tkt.
- D-Ribose 5-phosphate <=> 5-Phospho-alpha-D-ribose 1-diphosphate. ATP + D-Ribose 5-phosphate <=> AMP + 5-Phospho-alpha-D-ribose 1-diphosphate (R01049, EC 2.7.6.1). Catalysed by ribose-phosphate pyrophosphokinase: prsA (CDC7B_0817).
- D-Ribose 5-phosphate <=> D-Ribulose 5-phosphate (R01056, EC 5.3.1.6). Catalysed by ribose 5-phosphate isomerase B: rpi (CDC7B_1778).
- D-Glyceraldehyde 3-phosphate + Sedoheptulose 7-phosphate <=> D-Erythrose 4-phosphate + D-Fructose 6-phosphate. Sedoheptulose 7-phosphate + D-Glyceraldehyde 3-phosphate <=> D-Erythrose 4-phosphate + D-Fructose 6-phosphate (R08575, EC 2.2.1.2). Catalysed by transaldolase: tal (CDC7B_1297).
- D-Fructose 6-phosphate <=> D-Fructose 1,6-bisphosphate. D-Fructose 1,6-bisphosphate + H2O <=> D-Fructose 6-phosphate + Orthophosphate (R00762, EC 3.1.3.11). Catalysed by fructose-1,6-bisphosphatase II: fbp (CDC7B_0854).
- D-Fructose 6-phosphate <=> D-Fructose 1,6-bisphosphate. Diphosphate + D-Fructose 6-phosphate <=> Orthophosphate + D-Fructose 1,6-bisphosphate (R00764, EC 2.7.1.90). Catalysed by ATP-dependent phosphofructokinase / diphosphate-dependent phosphofructokinase: pfkA.
- 2-Oxoadipate <=> Glutaryl-CoA. 2-Oxoadipate + CoA + NAD+ <=> Glutaryl-CoA + CO2 + NADH + H+ (R01933, EC 1.2.1.-). Catalysed by dihydrolipoyl dehydrogenase: lpd.
- Indole <=> L-Tryptophan. L-Serine + Indole <=> L-Tryptophan + H2O (R00674, EC 4.2.1.20). Catalysed by tryptophan synthase alpha chain: trpA; tryptophan synthase beta chain: trpB1, trpB2.
- Propanoyl-CoA <=> (S)-Methylmalonyl-CoA. ATP + Propanoyl-CoA + HCO3- <=> ADP + Orthophosphate + (S)-Methylmalonyl-CoA (R01859, EC 6.4.1.3). Catalysed by propionyl-CoA carboxylase beta subunit: accD1 (CDC7B_0612), pccB1 (CDC7B_0615); acetyl-CoA/propionyl-CoA/long-chain acyl-CoA carboxylase, biotin carboxylase, biotin carboxyl carrier protein: accBC; acyl-CoA carboxylase epsilon subunit: CDC7B_0611.
- Prephenate <=> 3-(4-Hydroxyphenyl)pyruvate. Prephenate + NAD+ <=> 3-(4-Hydroxyphenyl)pyruvate + CO2 + NADH + H+ (R01728, EC 1.3.1.12). Catalysed by prephenate dehydrogenase: tyrA (CDC7B_0193).
- Isocitrate <=> Oxalosuccinate. Isocitrate + NADP+ <=> Oxalosuccinate + NADPH + H+ (R01899, EC 1.1.1.42). Catalysed by isocitrate dehydrogenase: icd (CDC7B_0583).
- Oxalosuccinate <=> 2-Oxoglutarate. Oxalosuccinate <=> 2-Oxoglutarate + CO2 (R00268, EC 1.1.1.42). Catalysed by isocitrate dehydrogenase: icd.
- (S)-Malate <=> Oxaloacetate. (S)-Malate + Quinone <=> Oxaloacetate + Hydroquinone (R00361, EC 1.1.5.4). Catalysed by malate dehydrogenase (quinone): mqo (CDC7B_1494).
- (S)-Malate <=> Fumarate. (S)-Malate <=> Fumarate + H2O (R01082, EC 4.2.1.2). Catalysed by fumarate hydratase, class II: fum (CDC7B_0853).
- D-Glucose 1-phosphate <=> alpha-D-Glucose 6-phosphate (R00959, EC 5.4.2.2). Catalysed by phosphoglucomutase: pgm (CDC7B_1842).
- alpha-D-Glucose 6-phosphate <=> beta-D-Glucose 6-phosphate (R02739, EC 5.1.3.15, 5.3.1.9). Catalysed by glucose-6-phosphate 1-epimerase: CDC7B_2317; glucose-6-phosphate isomerase: pgi (CDC7B_0753).
- beta-D-Glucose 6-phosphate <=> D-Glucono-1,5-lactone 6-phosphate. beta-D-Glucose 6-phosphate + NADP+ <=> D-Glucono-1,5-lactone 6-phosphate + NADPH + H+ (R02736, EC 1.1.1.363, 1.1.1.49). Catalysed by glucose-6-phosphate 1-dehydrogenase: zwf (CDC7B_1298).
- D-Glucono-1,5-lactone 6-phosphate <=> 6-Phospho-D-gluconate. D-Glucono-1,5-lactone 6-phosphate + H2O <=> 6-Phospho-D-gluconate (R02035, EC 3.1.1.31). Catalysed by 6-phosphogluconolactonase: pgl (CDC7B_1300).
- 6-Phospho-D-gluconate <=> D-Ribulose 5-phosphate. 6-Phospho-D-gluconate + NADP+ <=> D-Ribulose 5-phosphate + CO2 + NADPH + H+ (R01528, EC 1.1.1.44). Catalysed by 6-phosphogluconate dehydrogenase: gnd (CDC7B_1209).
- 6-Phospho-D-gluconate <=> D-Ribulose 5-phosphate. 6-Phospho-D-gluconate + NAD+ <=> D-Ribulose 5-phosphate + CO2 + NADH + H+ (R10221, EC 1.1.1.343). Catalysed by 6-phosphogluconate dehydrogenase: gnd.
- beta-D-Glucose 6-phosphate <=> D-Glucono-1,5-lactone 6-phosphate. beta-D-Glucose 6-phosphate + NAD+ <=> D-Glucono-1,5-lactone 6-phosphate + NADH + H+ (R10907, EC 1.1.1.363). Catalysed by glucose-6-phosphate 1-dehydrogenase: zwf.
- alpha-D-Glucose 6-phosphate <=> beta-D-Fructose 6-phosphate (R02740, EC 5.3.1.9). Catalysed by glucose-6-phosphate isomerase: pgi.
- alpha-D-Glucose 6-phosphate <=> D-Fructose 6-phosphate (R13199, EC 5.3.1.9). Catalysed by glucose-6-phosphate isomerase: pgi.
- D-Glucose 1-phosphate <=> D-Glucose 6-phosphate (R08639, EC 5.4.2.2). Catalysed by phosphoglucomutase: pgm.
- D-Glucose 6-phosphate <=> D-Glucose. ATP + D-Glucose <=> ADP + D-Glucose 6-phosphate (R00299, EC 2.7.1.2). Catalysed by glucokinase: CDC7B_0474, glk (CDC7B_1617).
- D-Gluconic acid <=> 6-Phospho-D-gluconate. ATP + D-Gluconic acid <=> ADP + 6-Phospho-D-gluconate (R01737, EC 2.7.1.12). Catalysed by gluconokinase: gntK (CDC7B_0201).
- D-Glucose 6-phosphate <=> D-Fructose 6-phosphate (R00771, EC 5.3.1.9). Catalysed by glucose-6-phosphate isomerase: pgi.
- D-Glucose 6-phosphate <=> 1D-myo-Inositol 3-phosphate (R07324, EC 5.5.1.4). Catalysed by myo-inositol-1-phosphate synthase: CDC7B_0077.
- 1D-myo-Inositol 3-phosphate <=> myo-Inositol. 1D-myo-Inositol 3-phosphate + H2O <=> myo-Inositol + Orthophosphate (R01187, EC 3.1.3.25). Catalysed by myo-inositol-1(or 4)-monophosphatase: suhB (CDC7B_1407), impA (CDC7B_1557).
- Starch <=> D-Glucose 1-phosphate. Starch + Orthophosphate <=> Amylose + D-Glucose 1-phosphate (R02111, EC 2.4.1.1). Catalysed by glycogen phosphorylase: glgP (CDC7B_1550); 4-alpha-glucanotransferase: malQ (CDC7B_1710); pullulanase: CDC7B_0816.
- L-Homoserine <=> O-Succinyl-L-homoserine. Succinyl-CoA + L-Homoserine <=> CoA + O-Succinyl-L-homoserine (R01777, EC 2.3.1.46). Catalysed by homoserine O-acetyltransferase/O-succinyltransferase: metX (CDC7B_0574).
- Succinate <=> Fumarate. Quinone + Succinate <=> Hydroquinone + Fumarate (R02164, EC 1.3.5.1). Catalysed by succinate dehydrogenase flavoprotein subunit: sdhA (CDC7B_0316); succinate dehydrogenase iron-sulfur subunit: sdhC (CDC7B_0317); succinate dehydrogenase cytochrome b subunit: sdhB (CDC7B_0315).
- Succinate <=> Succinyl-CoA. Succinyl-CoA + Acetate <=> Acetyl-CoA + Succinate (R10343, EC 2.8.3.18). Catalysed by succinyl-CoA:acetate CoA-transferase: cat1 (CDC7B_1876).
- L-Threonine <=> 2-Oxobutanoate. L-Threonine <=> 2-Oxobutanoate + Ammonia (R00996, EC 4.3.1.19). Catalysed by threonine dehydratase: ilvA.
- Fe-coproporphyrin III <=> Coproporphyrin III. Fe-coproporphyrin III + 2 H+ <=> Coproporphyrin III + Fe2+ (R11329, EC 4.99.1.9). Catalysed by protoporphyrin/coproporphyrin ferrochelatase: hemH.
- Aminofructose 6-phosphate <=> Iminoerythrose 4-phosphate. Aminofructose 6-phosphate + D-Ribose 5-phosphate <=> Iminoerythrose 4-phosphate + Sedoheptulose 7-phosphate (R06590, EC 2.2.1.1). Catalysed by transketolase: tkt.
- AMP <=> ADP. ATP + AMP <=> 2 ADP (R00127, EC 2.7.4.3). Catalysed by adenylate kinase: adk (CDC7B_0496).
- IMP <=> 1-(5'-Phosphoribosyl)-5-formamido-4-imidazolecarboxamide. IMP + H2O <=> 1-(5'-Phosphoribosyl)-5-formamido-4-imidazolecarboxamide (R01127, EC 3.5.4.10). Catalysed by phosphoribosylaminoimidazolecarboxamide formyltransferase / IMP cyclohydrolase: purH (CDC7B_0760).
- IMP <=> Xanthosine 5'-phosphate. IMP + NAD+ + H2O <=> Xanthosine 5'-phosphate + NADH + H+ (R01130, EC 1.1.1.205). Catalysed by IMP dehydrogenase: guaB (CDC7B_0535), CDC7B_0536.
- Xanthosine 5'-phosphate <=> Xanthine. Xanthosine 5'-phosphate + Diphosphate <=> Xanthine + 5-Phospho-alpha-D-ribose 1-diphosphate (R02142, EC 2.4.2.8). Catalysed by hypoxanthine phosphoribosyltransferase: hpt (CDC7B_1965).
- Xanthosine 5'-phosphate <=> Xanthosine. Xanthosine 5'-phosphate + H2O <=> Xanthosine + Orthophosphate (R02719, EC 3.1.3.5). Catalysed by 5'-nucleotidase: CDC7B_1677.
- Xanthosine <=> Xanthine. Xanthosine + H2O <=> Xanthine + D-Ribose (R02143, EC 3.2.2.1). Catalysed by purine nucleosidase: CDC7B_2313.
- Xanthosine <=> Xanthine. Xanthosine + Orthophosphate <=> Xanthine + alpha-D-Ribose 1-phosphate (R02297, EC 2.4.2.1). Catalysed by purine-nucleoside phosphorylase: deoD (CDC7B_0218).
- L-Asparagine <=> L-Aspartate. L-Asparagine + H2O <=> L-Aspartate + Ammonia (R00485, EC 3.5.1.1). Catalysed by L-asparaginase: CDC7B_0433, ansA (CDC7B_1585).
- L-Asparagine <=> L-Aspartate. ATP + L-Aspartate + L-Glutamine + H2O <=> AMP + Diphosphate + L-Asparagine + L-Glutamate (R00578, EC 6.3.5.4). Catalysed by asparagine synthase (glutamine-hydrolysing): ltsA (CDC7B_1627).
- (S)-Lactate <=> Pyruvate. (S)-Lactate + NAD+ <=> Pyruvate + NADH + H+ (R00703, EC 1.1.1.27). Catalysed by L-lactate dehydrogenase: ldh1 (CDC7B_0371), ldh2 (CDC7B_2229).
- Ethanol <=> Acetaldehyde. Ethanol + NAD+ <=> Acetaldehyde + NADH + H+ (R00754, EC 1.1.1.1). Catalysed by alcohol dehydrogenase, propanol-preferring: adhA (CDC7B_2086).
- 5-Phosphoribosylamine <=> 5-Phospho-alpha-D-ribose 1-diphosphate. 5-Phosphoribosylamine + Diphosphate + L-Glutamate <=> L-Glutamine + 5-Phospho-alpha-D-ribose 1-diphosphate + H2O (R01072, EC 2.4.2.14). Catalysed by amidophosphoribosyltransferase: purF (CDC7B_1889).
- L-Leucine <=> 4-Methyl-2-oxopentanoate. L-Leucine + 2-Oxoglutarate <=> 4-Methyl-2-oxopentanoate + L-Glutamate (R01090, EC 2.6.1.42). Catalysed by branched-chain amino acid aminotransferase: ilvE.
- alpha-D-Glucose <=> beta-D-Glucose (R01602, EC 5.1.3.3). Catalysed by aldose 1-epimerase: CDC7B_0924.
- beta-D-Glucose <=> beta-D-Glucose 6-phosphate. ATP + beta-D-Glucose <=> ADP + beta-D-Glucose 6-phosphate (R01600, EC 2.7.1.2). Catalysed by glucokinase: CDC7B_0474, glk.
- beta-D-Glucose <=> beta-D-Glucose 6-phosphate. Polyphosphate + beta-D-Glucose <=> Polyphosphate + beta-D-Glucose 6-phosphate (R02187, EC 2.7.1.63). Catalysed by polyphosphate glucokinase: ppgK (CDC7B_1408).
- Apo-[acyl-carrier protein] <=> Acyl-carrier protein. CoA + Apo-[acyl-carrier protein] <=> Adenosine 3',5'-bisphosphate + Acyl-carrier protein (R01625, EC 2.7.8.7). Catalysed by holo-[acyl-carrier protein] synthase: acpS (CDC7B_1805); enterobactin synthetase component D / holo-[acyl-carrier protein] synthase: pptA.
- alpha-D-Glucose <=> alpha-D-Glucose 6-phosphate. ATP + alpha-D-Glucose <=> ADP + alpha-D-Glucose 6-phosphate (R01786, EC 2.7.1.2). Catalysed by glucokinase: CDC7B_0474, glk.
- alpha-D-Glucose <=> alpha-D-Glucose 6-phosphate. Polyphosphate + alpha-D-Glucose <=> Polyphosphate + alpha-D-Glucose 6-phosphate (R02189, EC 2.7.1.63). Catalysed by polyphosphate glucokinase: ppgK.
- N-Acetylornithine <=> N-Acetyl-L-glutamate 5-semialdehyde. N-Acetylornithine + 2-Oxoglutarate <=> N-Acetyl-L-glutamate 5-semialdehyde + L-Glutamate (R02283, EC 2.6.1.11). Catalysed by acetylornithine/N-succinyldiaminopimelate aminotransferase: argD (CDC7B_1167).
- (R,R)-Butane-2,3-diol <=> (R)-Acetoin. (R,R)-Butane-2,3-diol + NAD+ <=> (R)-Acetoin + NADH + H+ (R02946, EC 1.1.1.4). Catalysed by (R,R)-butanediol dehydrogenase / meso-butanediol dehydrogenase / diacetyl reductase: CDC7B_2122.
- 5-Phosphoribosylamine <=> 5'-Phosphoribosylglycinamide. ATP + 5-Phosphoribosylamine + Glycine <=> ADP + Orthophosphate + 5'-Phosphoribosylglycinamide (R04144, EC 6.3.4.13). Catalysed by phosphoribosylamine---glycine ligase: purD (CDC7B_1903).
- 5'-Phosphoribosylglycinamide <=> 5'-Phosphoribosyl-N-formylglycinamide. 10-Formyltetrahydrofolate + 5'-Phosphoribosylglycinamide <=> Tetrahydrofolate + 5'-Phosphoribosyl-N-formylglycinamide (R04325, EC 2.1.2.2). Catalysed by phosphoribosylglycinamide formyltransferase 1: purN (CDC7B_0759).
- 5'-Phosphoribosyl-N-formylglycinamide <=> 2-(Formamido)-N1-(5'-phosphoribosyl)acetamidine. ATP + 5'-Phosphoribosyl-N-formylglycinamide + L-Glutamine + H2O <=> ADP + Orthophosphate + 2-(Formamido)-N1-(5'-phosphoribosyl)acetamidine + L-Glutamate (R04463, EC 6.3.5.3). Catalysed by phosphoribosylformylglycinamidine synthase: purL (CDC7B_2108).
- 2-(Formamido)-N1-(5'-phosphoribosyl)acetamidine <=> Aminoimidazole ribotide. ATP + 2-(Formamido)-N1-(5'-phosphoribosyl)acetamidine <=> ADP + Orthophosphate + Aminoimidazole ribotide (R04208, EC 6.3.3.1). Catalysed by phosphoribosylformylglycinamidine cyclo-ligase: purM (CDC7B_1888).
- Aminoimidazole ribotide <=> 5-Carboxyamino-1-(5-phospho-D-ribosyl)imidazole. ATP + Aminoimidazole ribotide + HCO3- <=> ADP + Orthophosphate + 5-Carboxyamino-1-(5-phospho-D-ribosyl)imidazole (R07404, EC 6.3.4.18). Catalysed by 5-(carboxyamino)imidazole ribonucleotide synthase: purK (CDC7B_0618).
- 5-Carboxyamino-1-(5-phospho-D-ribosyl)imidazole <=> 1-(5-Phospho-D-ribosyl)-5-amino-4-imidazolecarboxylate (R07405, EC 5.4.99.18). Catalysed by 5-(carboxyamino)imidazole ribonucleotide mutase: purE (CDC7B_0619).
- 1-(5-Phospho-D-ribosyl)-5-amino-4-imidazolecarboxylate <=> 1-(5'-Phosphoribosyl)-5-amino-4-(N-succinocarboxamide)-imidazole. ATP + 1-(5-Phospho-D-ribosyl)-5-amino-4-imidazolecarboxylate + L-Aspartate <=> ADP + Orthophosphate + 1-(5'-Phosphoribosyl)-5-amino-4-(N-succinocarboxamide)-imidazole (R04591, EC 6.3.2.6). Catalysed by phosphoribosylaminoimidazole-succinocarboxamide synthase: purC (CDC7B_1898).
- 1-(5'-Phosphoribosyl)-5-amino-4-(N-succinocarboxamide)-imidazole <=> 1-(5'-Phosphoribosyl)-5-amino-4-imidazolecarboxamide. 1-(5'-Phosphoribosyl)-5-amino-4-(N-succinocarboxamide)-imidazole <=> Fumarate + 1-(5'-Phosphoribosyl)-5-amino-4-imidazolecarboxamide (R04559, EC 4.3.2.2). Catalysed by adenylosuccinate lyase: purB (CDC7B_1899).
- 1-(5'-Phosphoribosyl)-5-amino-4-imidazolecarboxamide <=> 1-(5'-Phosphoribosyl)-5-formamido-4-imidazolecarboxamide. 10-Formyltetrahydrofolate + 1-(5'-Phosphoribosyl)-5-amino-4-imidazolecarboxamide <=> Tetrahydrofolate + 1-(5'-Phosphoribosyl)-5-formamido-4-imidazolecarboxamide (R04560, EC 2.1.2.3). Catalysed by phosphoribosylaminoimidazolecarboxamide formyltransferase / IMP cyclohydrolase: purH.
- 5'-Phosphoribosylglycinamide <=> 5'-Phosphoribosyl-N-formylglycinamide. Formate + ATP + 5'-Phosphoribosylglycinamide <=> ADP + Orthophosphate + 5'-Phosphoribosyl-N-formylglycinamide (R06974, EC 6.3.1.21). Catalysed by phosphoribosylglycinamide formyltransferase 2: purT (CDC7B_2008).
- 2-Octaprenyl-6-methoxy-1,4-benzoquinone <=> 2-Octaprenyl-3-methyl-6-methoxy-1,4-benzoquinone. 2-Octaprenyl-6-methoxy-1,4-benzoquinone + S-Adenosyl-L-methionine <=> 2-Octaprenyl-3-methyl-6-methoxy-1,4-benzoquinone + S-Adenosyl-L-homocysteine (R04990). Catalysed by demethylmenaquinone methyltransferase / 2-methoxy-6-polyprenyl-1,4-benzoquinol methylase: CDC7B_0370.
- meso-2,3-Butanediol <=> (S)-Acetoin. meso-2,3-Butanediol + NAD+ <=> (S)-Acetoin + NADH + H+ (R10504, EC 1.1.1.-). Catalysed by (R,R)-butanediol dehydrogenase / meso-butanediol dehydrogenase / diacetyl reductase: CDC7B_2122.
- Very-long-chain acyl-CoA <=> Very-long-chain alpha-carboxyacyl-CoA. ATP + Very-long-chain acyl-CoA + HCO3- <=> ADP + Orthophosphate + Very-long-chain alpha-carboxyacyl-CoA (R13256, EC 6.4.1.-). Catalysed by acetyl-CoA/propionyl-CoA/long-chain acyl-CoA carboxylase, biotin carboxylase, biotin carboxyl carrier protein: accBC; propionyl-CoA/long-chain acyl-CoA carboxylase carboxyl transferase subunit: accD1, pccB1; acyl-CoA carboxylase epsilon subunit: CDC7B_0611.
- Meromycolic acid <=> Meromycoloyl-[acp Pks13]. ATP + Meromycolic acid + Acyl-carrier protein <=> AMP + Diphosphate + Meromycoloyl-[acp Pks13] (R13274, EC 6.2.1.-). Catalysed by fatty acyl-AMP ligase FadD32: fadD1 (CDC7B_2171).
- Trehalose mycolic-beta-ketoester <=> Trehalose monomycolate. Trehalose monomycolate + NADP+ <=> Trehalose mycolic-beta-ketoester + NADPH + H+ (R13276). Catalysed by mycolic acid reductase: cmrA (CDC7B_1793).
- Trehalose monomycolate <=> Trehalose dimycolate + alpha,alpha-Trehalose. 2 Trehalose monomycolate <=> alpha,alpha-Trehalose + Trehalose dimycolate (R13277, EC 2.3.1.122). Catalysed by diacylglycerol O-acyltransferase / trehalose O-mycolyltransferase / mycolyltransferase Ag85: cmtB.
- Links Sinigrin and Sinigrin-6-phosphate. Sinigrin + Protein N(pi)-phospho-L-histidine <=> Sinigrin-6-phosphate + Protein histidine (R13791, EC 2.7.1.-). Catalysed by beta-glucoside PTS system EIICBA component: ptsG (CDC7B_1148).
- UDP-glucose <=> D-Glucose 1-phosphate. UTP + D-Glucose 1-phosphate <=> Diphosphate + UDP-glucose (R00289, EC 2.7.7.9). Catalysed by UTP--glucose-1-phosphate uridylyltransferase: galU (CDC7B_0782).
- Sucrose <=> D-Fructose. Sucrose + H2O <=> D-Fructose + D-Glucose (R00801, EC 3.2.1.20, 3.2.1.26). Catalysed by alpha-glucosidase: CDC7B_0487; beta-fructofuranosidase: CDC7B_0902.
- UDP-glucose <=> alpha,alpha'-Trehalose 6-phosphate. UDP-glucose + alpha-D-Glucose 6-phosphate <=> UDP + alpha,alpha'-Trehalose 6-phosphate (R02737, EC 2.4.1.15). Catalysed by trehalose 6-phosphate synthase: otsA (CDC7B_1915).
- alpha,alpha'-Trehalose 6-phosphate <=> alpha,alpha-Trehalose. alpha,alpha'-Trehalose 6-phosphate + H2O <=> alpha,alpha-Trehalose + Orthophosphate (R02778, EC 3.1.3.12). Catalysed by trehalose 6-phosphate phosphatase: otsB (CDC7B_1917).
- Enzyme N6-(dihydrolipoyl)lysine + NAD+ <=> Enzyme N6-(lipoyl)lysine + NADH + H+ (R07618, EC 1.8.1.4). Catalysed by dihydrolipoyl dehydrogenase: lpd.

## Other genes on the map
- pks13 (CDC7B_2170): polyketide synthase involved in mycolic acid biosynthesis [K12437]

## Modules complete in this genome
- Valine/isoleucine biosynthesis, pyruvate => valine / 2-oxobutanoate => isoleucine (M00019)
- Cysteine biosynthesis, serine => cysteine (M00021)
- Shikimate pathway, phosphoenolpyruvate + erythrose-4P => chorismate (M00022)
- Tryptophan biosynthesis, chorismate => tryptophan (M00023)
- C10-C20 isoprenoid biosynthesis, bacteria (M00364)
- C10-C20 isoprenoid biosynthesis, archaea (M00365)
- Histidine biosynthesis, PRPP => histidine (M00026)
- Threonine biosynthesis, aspartate => homoserine => threonine (M00018)
- C5 isoprenoid biosynthesis, non-mevalonate pathway (M00096)
- Leucine biosynthesis, 2-oxoisovalerate => 2-oxoisocaproate (M00432)
- dTDP-L-Rha biosynthesis, Glc-1P => dTDP-L-Rha (M00793)
